# Cardiolipin Biosynthesis CL(16:0/18:2(9Z,11Z)/19:0/i-24:0) (SMP0206395)

Organism: Homo sapiens
Category: Metabolite Pathway / Metabolic

## Description
Cardiolipin (CL) is an important component of the inner mitochondrial membrane where it constitutes about 20% of the total lipid composition. It is essential for the optimal function of numerous enzymes that are involved in mitochondrial energy metabolism (Wikipedia). Cardiolipin biosynthesis occurs mainly in the mitochondria, but there also exists an alternative synthesis route for CDP-diacylglycerol that takes place in the endoplasmic reticulum. This second route may supplement this pathway. All membrane-localized enzymes are coloured dark green in the image. First, dihydroxyacetone phosphate (or glycerone phosphate) from glycolysis is used by the cytosolic enzyme glycerol-3-phosphate dehydrogenase [NAD(+)] to synthesize sn-glycerol 3-phosphate. Second, the mitochondrial outer membrane enzyme glycerol-3-phosphate acyltransferase esterifies an acyl-group to the sn-1 position of sn-glycerol 3-phosphate to form 1-acyl-sn-glycerol 3-phosphate (lysophosphatidic acid or LPA). Third, the enzyme 1-acyl-sn-glycerol-3-phosphate acyltransferase converts LPA into phosphatidic acid (PA or 1,2-diacyl-sn-glycerol 3-phosphate) by esterifying an acyl-group to the sn-2 position of the glycerol backbone. PA is then transferred to the inner mitochondrial membrane to continue cardiolipin synthesis. Fourth, magnesium-dependent phosphatidate cytidylyltransferase catalyzes the conversion of PA into CDP-diacylglycerol. Fifth, CDP-diacylglycerol--glycerol-3-phosphate 3-phosphatidyltransferase synthesizes phosphatidylglycerophosphate (PGP). Sixth, phosphatidylglycerophosphatase and protein-tyrosine phosphatase dephosphorylates PGP to form phosphatidylglycerol (PG). Last, cardiolipin synthase catalyzes the synthesis of cardiolipin by transferring a phosphatidyl group from a second CDP-diacylglycerol to PG. It requires a divalent metal cation cofactor.

## Reactions among these elements
1. Dihydroxyacetone phosphate + NADH => Glycerol 3-phosphate + NAD; catalyst: Glycerol-3-phosphate dehydrogenase [NAD(+)], cytoplasmic (GPD1)

## Proteins
Glycerol-3-phosphate dehydrogenase [NAD(+)], cytoplasmic (GPD1, P21695); 1-Acyl-sn-glycerol-3-phosphate acyltransferase epsilon (AGPAT5, Q9NUQ2); Phosphatidate cytidylyltransferase 2 (CDS2, O95674); CDP-diacylglycerol--glycerol-3-phosphate 3-phosphatidyltransferase, mitochondrial (PGS1, Q32NB8); Phosphatidylglycerophosphatase and protein-tyrosine phosphatase 1 (PTPMT1, Q8WUK0); Glycerol-3-phosphate acyltransferase

## Genes in the diagram
GPAM

## Metabolites
(9Z,11Z)-Octadecadienoyl-CoA; Coenzyme A; Cytidine monophosphate; Cytidine triphosphate; Dihydroxyacetone phosphate; Glycerol 3-phosphate; Hydrogen Ion; LysoPA(16:0/0:0); NAD; NADH; PG(16:0/16:0); Phosphate; Pyrophosphate; Water

## References
PMID 16678169, PMID 21173190, PMID 22409430, PMID 18238778, PMID 16460752, PMID 24549054, PMID 7772607, PMID 14702039, PMID 17974005